Vitamin B6 metabolism in Streptococcus sp. 1643
Subsystem of 2576376.3 (emmamglass/Bacterial_Pathogens_GENRE_Database), a genome-scale metabolic model of Streptococcus sp. 1643. It holds 9 reactions and 5 genes.
The model file names no subsystems; reactions are grouped by the subsystem or pathway that their identifiers have in BiGG, VMH, KEGG or MetaCyc, so a group may be only a fragment of its pathway.
The model names genes by KEGG entries, such as sor:SOR_1452. These are probably homologs, not this organism's own genes.

- Pyridoxol + ATP <=> Pyridoxine phosphate + ADP + H+ in the cytosol. 2.7.1.35 (Plastidal) (EC 2.7.1.-), encoded by sor:SOR_1452.
- PM + ATP <=> Pyridoxamine phosphate + ADP + H+ in the cytosol. 2.7.1.35 (Plastidal), encoded by sor:SOR_1452.
- 4-(Phosphonooxy)-threonine + H2O => 4-Hydroxy-L-threonine + Phosphate in the cytosol. O-Phospho-4-hydroxy-L-threonine phospho-lyase (adding water) (EC 4.2.3.1), encoded by stv:V470_00780.
- NAD + 4-(Phosphonooxy)-threonine <=> 2-Amino-3-oxo-4-phosphonooxybutyrate + NADH + H+ in the cytosol. NAD-dependent threonine 4-phosphate dehydrogenase (EC 1.1.1.262), encoded by rhj:HZY79_12550.
- H+ + 2-Amino-3-oxo-4-phosphonooxybutyrate => 3-Amino-2-oxopropyl phosphate + CO2 in the cytosol. rxn05116, encoded by rhj:HZY79_12550.
- Pyridoxol + NADP <=> NADPH + H+ + Pyridoxal in the cytosol. Pyridoxine:NADP+ 4-oxidoreductase (EC 1.1.1.65), no gene assigned.
- Pyridoxal + ATP <=> ADP + Pyridoxal phosphate + H+ in the cytosol. Rxnbwi-11.D (EC 2.7.1.35), encoded by sor:SOR_1452.
- Pyridoxal phosphate + L-Glutamate => L-Glutamine + Glyceraldehyde3-phosphate + D-Ribulose5-phosphate in the cytosol. R07456, encoded by stv:V470_06435 or strn:SNAG_1313.
- L-Glutamine + Glyceraldehyde3-phosphate + D-Ribulose5-phosphate => 3 H2O + Phosphate + Pyridoxal phosphate + L-Glutamate + H+ in the cytosol. Pyridoxal 5-Phosphate Synthase, no gene assigned.